One subsystem of L_lactis_3A (DriesClose/Validation-PaRMMoSaHN), a genome-scale metabolic model of an organism or community that the file does not name: 7 reactions and 3 genes.

reaction | equation | compartment | EC | gene rule | PMID
L-Aspartate:2-oxoglutarate aminotransferase | 2-Oxoglutarate + L-Aspartate <=> L-Glutamate + Oxaloacetate | cytosol | 2.6.1.1 | EABAIN_00200 or EABAIN_00975 or EABAIN_10010 | -
L-Phenylalanine:2-oxoglutarate aminotransferase | 2-Oxoglutarate + L-Phenylalanine <=> L-Glutamate + Phenylpyruvate | cytosol | 2.6.1.1, 2.6.1.57, 2.6.1.27 | EABAIN_00200 or EABAIN_00975 or EABAIN_10010 | -
L-Tyrosine:2-oxoglutarate aminotransferase | 2-Oxoglutarate + L-Tyrosine <=> L-Glutamate + p-hydroxyphenylpyruvate | cytosol | 2.6.1.1 | EABAIN_00200 or EABAIN_00975 or EABAIN_10010 | -
L-Cysteine:2-oxoglutarate aminotransferase | 2-Oxoglutarate + L-Cysteine <=> L-Glutamate + Mercaptopyruvate | cytosol | 2.6.1.1 | EABAIN_00200 or EABAIN_00975 or EABAIN_10010 | -
L-Cysteate:2-oxoglutarate aminotransferase | 2-Oxoglutarate + L-Cysteate <=> L-Glutamate + 3-Sulfopyruvate | cytosol | 2.6.1.1 | EABAIN_00200 or EABAIN_00975 or EABAIN_10010 | -
3-Sulfino-L-alanine:2-oxoglutarate aminotransferase | 2-Oxoglutarate + 3-Sulfinoalanine <=> L-Glutamate + 3-Sulfinopyruvate | cytosol | 2.6.1.1 | EABAIN_00200 or EABAIN_00975 or EABAIN_10010 | -
L-erythro-4-Hydroxyglutamate:2-oxoglutarate aminotransferase | 2-Oxoglutarate + (2S,4R)-2-amino-4-hydroxypentanedioate <=> L-Glutamate + (2R)-2-hydroxy-4-oxopentanedioate | cytosol | 2.6.1.1 | EABAIN_00200 or EABAIN_00975 or EABAIN_10010 | -

Genes: EABAIN_00200, EABAIN_00975, EABAIN_10010

Subsystem: L-aspartate biosynthesis